Pathway: One carbon pool by folate - Bacillus thuringiensis serovar kurstaki HD73
KEGG pathway btt00670
Organism: Bacillus thuringiensis serovar kurstaki HD73 (Prokaryotes > Bacteria > Bacilli > Bacillus)
Derived from the reference map by orthology, which does not show that the pathway is active here.
Class: Metabolism > Metabolism of cofactors and vitamins

[C1-unit interconversion, prokaryotes (module M00140, complete in this genome)]
1) Tetrahydrofolate <=> 5,10-Methylenetetrahydrofolate. 5,10-Methylenetetrahydrofolate + Glycine + H2O <=> Tetrahydrofolate + L-Serine (R00945, EC 2.1.2.1). Catalysed by glycine hydroxymethyltransferase: HD73_5723.
2) 5,10-Methylenetetrahydrofolate <=> 5,10-Methenyltetrahydrofolate. 5,10-Methylenetetrahydrofolate + NADP+ <=> 5,10-Methenyltetrahydrofolate + NADPH (R01220, EC 1.5.1.5). Catalysed by methylenetetrahydrofolate dehydrogenase (NADP+) / methenyltetrahydrofolate cyclohydrolase: HD73_4483.
3) 5,10-Methenyltetrahydrofolate <=> 10-Formyltetrahydrofolate. 5,10-Methenyltetrahydrofolate + H2O <=> 10-Formyltetrahydrofolate + H+ (R01655, EC 3.5.4.9). Catalysed by methylenetetrahydrofolate dehydrogenase (NADP+) / methenyltetrahydrofolate cyclohydrolase: HD73_4483.
4) 10-Formyltetrahydrofolate <=> Tetrahydrofolate. Tetrahydrofolate + Formate + ATP <=> ADP + Orthophosphate + 10-Formyltetrahydrofolate (R00943, EC 6.3.4.3). Catalysed by formate--tetrahydrofolate ligase: HD73_2353.

[Further reactions]
5-Methyltetrahydrofolate <=> Tetrahydrofolate. 5-Methyltetrahydrofolate + L-Homocysteine <=> Tetrahydrofolate + L-Methionine (R00946, EC 2.1.1.13). Catalysed by 5-methyltetrahydrofolate--homocysteine methyltransferase: HD73_4558; methionine synthase / methylenetetrahydrofolate reductase (NADH): HD73_4559.
Tetrahydrofolate <=> 5,10-Methylenetetrahydrofolate. [Protein]-S8-aminomethyldihydrolipoyllysine + Tetrahydrofolate <=> Dihydrolipoylprotein + 5,10-Methylenetetrahydrofolate + Ammonia (R04125, EC 2.1.2.10). Catalysed by glycine cleavage system T protein (aminomethyltransferase): HD73_4531.
5,10-Methylenetetrahydrofolate <=> Dihydrofolate. dUMP + 5,10-Methylenetetrahydrofolate <=> Dihydrofolate + dTMP (R02101, EC 2.1.1.45). Catalysed by thymidylate synthase: HD73_2477.
Dihydrofolate <=> Tetrahydrofolate. Tetrahydrofolate + NAD+ <=> Dihydrofolate + NADH + H+ (R00936, EC 1.5.1.3). Catalysed by dihydrofolate reductase: HD73_2478.
Dihydrofolate <=> Tetrahydrofolate. Tetrahydrofolate + NADP+ <=> Dihydrofolate + NADPH + H+ (R00939, EC 1.5.1.3). Catalysed by dihydrofolate reductase: HD73_2478.
5,10-Methylenetetrahydrofolate => 5-Methyltetrahydrofolate. 5-Methyltetrahydrofolate + NAD+ <=> 5,10-Methylenetetrahydrofolate + NADH + H+ (R07168, EC 1.5.1.54). Catalysed by methionine synthase / methylenetetrahydrofolate reductase (NADH): HD73_4559.
5,10-Methenyltetrahydrofolate => Folinic acid. Folinic acid <=> 5,10-Methenyltetrahydrofolate + H2O (R02300, EC 2.1.2.10). Catalysed by glycine cleavage system T protein (aminomethyltransferase): HD73_4531.
Folinic acid => 5,10-Methenyltetrahydrofolate. ATP + Folinic acid + H+ <=> ADP + Orthophosphate + 5,10-Methenyltetrahydrofolate (R02301, EC 6.3.3.2). Catalysed by 5-formyltetrahydrofolate cyclo-ligase: HD73_4569.
5,10-Methenyltetrahydrofolate => Tetrahydrofolate. 5'-Phosphoribosylglycinamide + 5,10-Methenyltetrahydrofolate + H2O <=> 5'-Phosphoribosyl-N-formylglycinamide + Tetrahydrofolate (R04326, EC 2.1.2.2). Catalysed by phosphoribosylglycinamide formyltransferase 1: HD73_0340.
10-Formyltetrahydrofolate => Tetrahydrofolate. L-Methionyl-tRNA + 10-Formyltetrahydrofolate <=> Tetrahydrofolate + N-Formylmethionyl-tRNA (R03940, EC 2.1.2.9). Catalysed by methionyl-tRNA formyltransferase: HD73_4151.
10-Formyltetrahydrofolate <=> Tetrahydrofolate. 10-Formyltetrahydrofolate + 5'-Phosphoribosylglycinamide <=> Tetrahydrofolate + 5'-Phosphoribosyl-N-formylglycinamide (R04325, EC 2.1.2.2). Catalysed by phosphoribosylglycinamide formyltransferase 1: HD73_0340.
10-Formyltetrahydrofolate <=> Tetrahydrofolate. 10-Formyltetrahydrofolate + 1-(5'-Phosphoribosyl)-5-amino-4-imidazolecarboxamide <=> Tetrahydrofolate + 1-(5'-Phosphoribosyl)-5-formamido-4-imidazolecarboxamide (R04560, EC 2.1.2.3). Catalysed by phosphoribosylaminoimidazolecarboxamide formyltransferase / IMP cyclohydrolase: HD73_0341.
Folate => Tetrahydrofolate. Tetrahydrofolate + 2 NAD+ <=> Folate + 2 NADH + 2 H+ (R00937, EC 1.5.1.3). Catalysed by dihydrofolate reductase: HD73_2478.
Folate => Tetrahydrofolate. Tetrahydrofolate + 2 NADP+ <=> Folate + 2 NADPH + 2 H+ (R00940, EC 1.5.1.3). Catalysed by dihydrofolate reductase: HD73_2478.
Folate <=> Dihydrofolate. Dihydrofolate + NAD+ <=> Folate + NADH + H+ (R02235, EC 1.5.1.3). Catalysed by dihydrofolate reductase: HD73_2478.
Folate <=> Dihydrofolate. Dihydrofolate + NADP+ <=> Folate + NADPH + H+ (R02236, EC 1.5.1.3). Catalysed by dihydrofolate reductase: HD73_2478.

[Modules complete in this genome]
Tetrahydrofolate biosynthesis, GTP => THF (M00126)
C1-unit interconversion, prokaryotes (M00140)
Glycine cleavage system (M00621)
